De Novo Triacylglycerol Biosynthesis TG(18:1(9Z)/18:1(9Z)/20:3(5Z,8Z,11Z)) (SMP0075134, PW076150)

Organism: Bos taurus
Category: Metabolic

Steps:
1. NADH + Dihydroxyacetone phosphate + Hydrogen Ion => NAD + Glycerol 3-phosphate; enzyme: Glycerol-3-phosphate dehydrogenase [NAD(+)], cytoplasmic (GPD1)
2. Oleoyl-CoA + Glycerol 3-phosphate => Coenzyme A + LPA(18:1(9Z)/0:0); enzyme: Dihydroxyacetone phosphate acyltransferase (GNPAT)
3. Transport: LPA(18:1(9Z)/0:0) [Mitochondrial Outer Membrane] => LPA(18:1(9Z)/0:0) [Endoplasmic Reticulum Membrane]
4. LPA(18:1(9Z)/0:0) + Oleoyl-CoA => Coenzyme A + PA(18:1(9Z)/18:1(9Z)); enzyme: 1-acyl-sn-glycerol-3-phosphate acyltransferase alpha (AGPAT1)
5. Water + PA(18:1(9Z)/18:1(9Z)) => DG(18:1(9Z)/18:1(9Z)/0:0) + Phosphate; enzyme: Lipin 1 (LPIN1)
6. DG(18:1(9Z)/18:1(9Z)/0:0) + Meadoyl-CoA => Coenzyme A + TG(18:1(9Z)/18:1(9Z)/20:3(5Z,8Z,11Z))[iso3]; enzyme: Diacylglycerol O-acyltransferase 1 (DGAT1)

Linked pathways:
Glycolysis via Dihydroxyacetone phosphate

Proteins:
Glycerol-3-phosphate dehydrogenase [NAD(+)], cytoplasmic (GPD1, Q5EA88); Dihydroxyacetone phosphate acyltransferase (GNPAT, A4IF87); Lipin 1 (LPIN1, E1BPE8); Diacylglycerol O-acyltransferase 1 (DGAT1, Q8MK44); 1-acyl-sn-glycerol-3-phosphate acyltransferase alpha (AGPAT1, Q95JH2)

Metabolites:
Coenzyme A; DG(18:1(9Z)/18:1(9Z)/0:0); Dihydroxyacetone phosphate; Glycerol 3-phosphate; Hydrogen Ion; LPA(18:1(9Z)/0:0); Meadoyl-CoA; NAD; NADH; Oleoyl-CoA; PA(18:1(9Z)/18:1(9Z)); Phosphate; TG(18:1(9Z)/18:1(9Z)/20:3(5Z,8Z,11Z))[iso3]; Water

Description:
A triglyceride (TG, triacylglycerol, TAG, or triacylglyceride) is an ester derived from glycerol and three fatty acids. Triglycerides are the main constituents of body fat in humans and other animals, as well as vegetable fat. They are also present in the blood to enable the bidirectional transference of adipose fat and blood glucose from the liver, and are a major component of human skin oils (Wikipedia). De novo biosynthesis of triglycerides is also known as the phosphatidic acid pathway, and it is mainly associated with the liver and adipose tissue. All membrane-localized enzymes are coloured dark green in the image. First, dihydroxyacetone phosphate (or glycerone phosphate) from glycolysis is used by the cytosolic enzyme glycerol-3-phosphate dehydrogenase [NAD(+)] to synthesize sn-glycerol 3-phosphate. Second, the mitochondrial outer membrane enzyme glycerol-3-phosphate acyltransferase esterifies an acyl-group to the sn-1 position of sn-glycerol 3-phosphate to form 1-acyl-sn-glycerol 3-phosphate (lysophosphatidic acid or LPA). The next three steps are localized to the endoplasmic reticulum membrane. The enzyme 1-acyl-sn-glycerol-3-phosphate acyltransferase converts LPA into phosphatidic acid (1,2-diacyl-sn-glycerol 3-phosphate) by esterifying an acyl-group to the sn-2 position of the glycerol backbone. Next, magnesium-dependent phosphatidate phosphatase catalyzes the conversion of phosphatidic acid into diacylglycerol. Last, the enzyme diacylglycerol O-acyltransferase synthesizes triacylglycerol from diacylglycerol and a fatty acyl-CoA.